One subsystem of KBase model GCF_000017705.1, a genome-scale metabolic model of Vibrio campbellii ATCC BAA-1116: 3 reactions and 3 genes.
The model file names no subsystems; reactions are grouped by the subsystem or pathway that their identifiers have in BiGG, VMH, KEGG or MetaCyc, so a group may be only a fragment of its pathway.

reaction | equation | compartment | EC | gene rule | PMID
ATP:acetate phosphotransferase | ATP + Acetate <-> ADP + Acetylphosphate | cytosol | 2.7.2.1, 2.7.2.15 | VIBHAR_RS13735 | -
acetyl-CoA:phosphate acetyltransferase | Phosphate + Acetyl-CoA <-> CoA + Acetylphosphate | cytosol | 2.3.1.8 | VIBHAR_RS13740 | -
Taurine, 2-oxoglutarate:O2 oxidoreductase (sulfite-forming) | O2 + 2-Oxoglutarate + Taurine -> CO2 + Succinate + Sulfite + Aminoacetaldehyde | cytosol | 1.14.11.17 | VIBHAR_RS13050 | -

Subsystem: Taurine and hypotaurine metabolism